felinine and 3-methyl-3-sulfanylbutan-1-ol biosynthesis in Hyphomicrobium nitrativorans
Subsystem of Hyphomicrobium-nitrativorans (paromita98/RECONSTRUCTION-OF-GENOME-SCALE-METABOLIC-MODEL), a genome-scale metabolic model of Hyphomicrobium nitrativorans. It holds 8 reactions and 6 genes.

1. glutathione gamma-glutamylaminopeptidase (rxn00350_c0), EC 3.4.19.13
   H2O + GSH → L-Glutamate + Cys-Gly  (cytosol)
   Genes: NC_022997_1_1577237_1575618
   KEGG R00494; MetaNetX MNXR100136

2. L-Cysteine hydrogen-sulfide-lyase (deaminating; pyruvate-forming) (rxn00566_c0), EC 4.4.1.13, 4.4.1.6, 4.4.1.8
   H2O + L-Cysteine → Pyruvate + H+ + NH3 + H2S  (cytosol)
   Genes: NC_022997_1_1710627_1709488 or NC_022997_1_2650737_2651879 or NC_022997_1_3012659_3011397 or NC_022997_1_465481_464360
   KEGG R00782; MetaNetX MNXR96994

3. L-Cystine L-Cysteine-lyase (deaminating) (rxn01735_c0), EC 4.4.1.13, 4.4.1.6, 4.4.1.8
   H2O + L-Cystine ⇌ Pyruvate + NH3 + Thiocysteine  (cytosol)
   Genes: NC_022997_1_1710627_1709488 or NC_022997_1_2650737_2651879 or NC_022997_1_3012659_3011397 or NC_022997_1_465481_464360
   KEGG R02408; MetaNetX MNXR96943

4. Cystathionine L-homocysteine-lyase (deaminating) (rxn00950_c0), EC 4.4.1.13, 4.4.1.6, 4.4.1.8
   H2O + Cystathionine → Pyruvate + NH3 + Homocysteine  (cytosol)
   Genes: NC_022997_1_2650689_2651870

5. Selenocystathionine L-homocysteine-lyase (deaminating) (rxn03379_c0), EC 4.4.1.13, 4.4.1.6, 4.4.1.8
   H2O + Selenocystathionine → Pyruvate + NH3 + Selenohomocysteine  (cytosol)
   Genes: NC_022997_1_2650689_2651870
   KEGG R04941; MetaNetX MNXR104316

6. S-Alkyl-L-cysteine alkylthiol-lyase (deaminating) (rxn06282_c0), EC 4.4.1.13, 4.4.1.6, 4.4.1.8
   H+ + H2O + S-Alkyl-L-cysteine → Pyruvate + NH3 + Alkyl thiol  (cytosol)
   Genes: NC_022997_1_2650689_2651870
   KEGG R02953; MetaNetX MNXR107849

7. RS-CH2-CH(NH3+)COO- thiol-lyase (deaminating) (rxn06404_c0), EC 4.4.1.13, 4.4.1.6, 4.4.1.8
   H+ + H2O + S-Aryl-L-cysteine → Pyruvate + NH3 + RSH  (cytosol)
   Genes: NC_022997_1_2650689_2651870
   KEGG R03528; MetaNetX MNXR108231

8. L-cystathionine L-homocysteine-lyase (deaminating; pyruvate-forming) (rxn15166_c0), EC 4.4.1.13, 4.4.1.6, 4.4.1.8
   H2O + (2R)-2-azaniumyl-4-{[(2R)-2-azaniumyl-2-carboxylatoethyl]sulfanyl}butanoate → Pyruvate + NH3 + Homocysteine  (cytosol)
   Genes: NC_022997_1_2650689_2651870

Genes: NC_022997_1_1577237_1575618, NC_022997_1_1710627_1709488, NC_022997_1_2650737_2651879, NC_022997_1_3012659_3011397, NC_022997_1_465481_464360, NC_022997_1_2650689_2651870